One subsystem of AGORA2 Bacteroides sp 2 1 33B, a genome-scale metabolic model of Bacteroides sp 2 1 33B, version 2.01: 14 reactions and 13 genes.

- D-ribulose 5-phosphate(2-) → 3,4-dihydroxy-2-butanone 4-phosphate + Formate + proton in the cytosol. 3,4-Dihydroxy-2-butanone-4-phosphate synthase (EC 4.1.99.12), encoded by 469589.3.1908_6.peg.
- 4-(1-D-Ribitylamino)-5-aminouracil + 3,4-dihydroxy-2-butanone 4-phosphate → 6,7-Dimethyl-8-(1-D-ribityl)lumazine + 2 Water + hydrogenphosphate in the cytosol. riboflavin synthase (EC 2.5.1.9), encoded by 469589.3.3416_8.peg.
- 2 6,7-Dimethyl-8-(1-D-ribityl)lumazine → 4-(1-D-Ribitylamino)-5-aminouracil + Riboflavin in the cytosol. riboflavin synthase (EC 2.5.1.9), encoded by 469589.3.3254_10.peg.
- ATP + Riboflavin → ADP + FMN + proton in the cytosol. Riboflavin Kinase (EC 2.7.1.26), encoded by 469589.3.1476_17_19.peg.
- ATP + FMN + proton → Flavin adenine dinucleotide oxidized + Diphosphate in the cytosol. FMN Adenylyltransferase (EC 2.7.7.2), encoded by 469589.3.1476_17_19.peg.
- FMN + proton + Nicotinamide adenine dinucleotide phosphate - reduced → Reduced FMN + Nicotinamide adenine dinucleotide phosphate in the cytosol. FMN reductase (EC 1.5.1.29), encoded by 469589.3.peg.2696.
- 2,5-Diamino-6-(ribosylamino)-4-(3H)-pyrimidinone 5-phosphate + Water + proton → 5-Amino-6-(5-phosphoribosylamino)uracil + Ammonium in the cytosol. diaminohydroxyphosphoribosylaminopryrimidine deaminase (25drapp) (EC 3.5.4.26), encoded by 469589.3.1731_2_5.peg.
- 5-Amino-6-(5-phosphoribosylamino)uracil + proton + Nicotinamide adenine dinucleotide phosphate - reduced → 5-Amino-6-(5-phosphoribitylamino)uracil + Nicotinamide adenine dinucleotide phosphate in the cytosol. 5-amino-6-(5-phosphoribosylamino)uracil reductase (EC 1.1.1.193), encoded by 469589.3.1731_2_5.peg.
- 5-Amino-6-(5-phosphoribitylamino)uracil + Water → 4-(1-D-Ribitylamino)-5-aminouracil + hydrogenphosphate in the cytosol. pyrimidine phosphatase (EC 3.1.3.-), no gene assigned.
- 4 Fe2+ + 4 proton + O2 → 4 Fe3+ + 2 Water in the cytosol. Ferroxidase (EC 1.16.3.1), encoded by 469589.3.peg.853 and 469589.3.peg.855.
- GTP + 3 Water → 2,5-Diamino-6-hydroxy-4-(5-phosphoribosylamino)-pyrimidine + Formate + 2 proton + Diphosphate in the cytosol. GTP cyclohydrolase II (EC 3.5.4.25), encoded by 469589.3.1908_6.peg.
- 2,5-Diamino-6-hydroxy-4-(5-phosphoribosylamino)-pyrimidine + Water + proton → 5-Amino-6-(5-phosphoribosylamino)uracil + Ammonium in the cytosol. diaminohydroxyphosphoribosylaminopyrimidine deaminase (EC 3.5.4.26), encoded by 469589.3.peg.1731.
- ATP + GTP → AMP + Guanosine 3-diphosphate 5-triphosphate + proton in the cytosol. GTP diphosphokinase (EC 2.7.6.5), encoded by 469589.3.peg.2623 or 469589.3.peg.3115.
- Water + NMN → hydrogenphosphate + N-Ribosylnicotinamide in the cytosol. 5-Nucleotidase (dTMP) (EC 3.1.3.35, 3.1.3.5, 3.1.3.89), encoded by 469589.3.peg.1262 or 469589.3.peg.2282.

Subsystem: Vitamin B2 metabolism